results_no_weight_file (opencobra/cobratoolbox): Methionine Metabolism
Organism: Escherichia coli str. K-12 substr. MG1655
14 reactions and 14 genes.
The model file names no subsystems; reactions are grouped by the subsystem or pathway that their identifiers have in BiGG, VMH, KEGG or MetaCyc, so a group may be only a fragment of its pathway.

reaction | equation | compartment | EC | gene rule | PMID
homoserine O-succinyltransferase | hom-L + Succinyl-CoA -> CoA + O-Succinyl-L-homoserine | cytosol | 2.3.1.46 | metA [b4013] | -
O-succinylhomoserine lyase (L-cysteine) | cys-L + O-Succinyl-L-homoserine -> cyst-L + H+ + succ | cytosol | 2.5.1.48 | metB [b3939] | -
cystathionine b-lyase | cyst-L + H2O -> hcys-L + Ammonium + pyr | cytosol | 4.4.1.8 | (malY [b1622]) or (metC [b3008]) | -
homocysteine S-methyltransferase | amet + hcys-L -> S-Adenosyl-L-homocysteine + H+ + met-L | cytosol | 2.1.1, 2.1.1.10 | mmuM [b0261] | -
S-adenosylhomocysteine nucleosidase | S-Adenosyl-L-homocysteine + H2O -> ade + S-Ribosyl-L-homocysteine | cytosol | 3.2.2.9 | mtn [b0159] | -
S-ribosylhomocysteine cleavage enzyme | S-Ribosyl-L-homocysteine -> 4,5-dihydroxy-2,3-pentanedione + hcys-L | cytosol | 4.4.1.21 | luxS [b2687] | -
4,5-dihydroxy-2,3-pentanedione cyclization (spontaneous) | 4,5-dihydroxy-2,3-pentanedione -> H2O + 4-hydroxy-5-methyl-3(2H)-furanone | cytosol | - | none (spontaneous) | -
Homocysteine Methyltransferase | hcys-L + mmet -> H+ + 2 met-L | cytosol | 2.1.1.10 | mmuM [b0261] | -
methionine adenosyltransferase | ATP C10H12N5O13P3 + H2O + met-L -> amet + Phosphate + Diphosphate | cytosol | 2.5.1.6 | metK [b2942] | -
methionine oxidation (spontaneous) | h2o2 + met-L -> H2O + metsox-S-L | cytosol | - | none (spontaneous) | -
L-methionine-S-oxide reductase | metsox-S-L + Reduced thioredoxin -> H2O + met-L + Oxidized thioredoxin | cytosol | 1.8.4.13, 1.8.4.14 | (trxC [b2582]) and (msrA [b4219]) or (trxA [b3781]) and (msrA [b4219]) | -
methionine oxidation 2 (spontaneous) | h2o2 + met-L -> H2O + metsox-R-L | cytosol | - | none (spontaneous) | -
L-methionine-R-sulfoxide reductase | metsox-R-L + Reduced thioredoxin -> H2O + met-L + Oxidized thioredoxin | cytosol | 1.8.4.14 | (trxC [b2582]) and (msrB [b1778]) or (trxA [b3781]) and (msrB [b1778]) | -
methionine synthase | 5-Methyltetrahydrofolate + hcys-L -> H+ + met-L + thf | cytosol | 2.1.1.13 | (metH [b4019]) or (metE [b3829]) | -